One subsystem of Rpom_0 (C-CoMP-STC/rpom-fba), a genome-scale metabolic model of an organism or community that the file does not name: 4 reactions and 2 genes.
The model file names no subsystems; reactions are grouped by the subsystem or pathway that their identifiers have in BiGG, VMH, KEGG or MetaCyc, so a group may be only a fragment of its pathway.

- vernolate + H2O ⇌ (9Z)-12,13-dihydroxyoctadeca-9-enoate in the cytosol. 12(13)-EpOME hydrolase, encoded by x(671).
- (9Z,12Z)-15,16-epoxyoctadeca-9,12-dienoate + H2O ⇌ (9Z,12Z)-15,16-dihydroxyoctadeca-9,12-dienoate in the cytosol. RXN-12140, encoded by x(671).
- (12Z,15Z)-9,10-epoxyoctadeca-12,15-dienoate + H2O ⇌ (12Z,15Z)-9,10-dihydroxyoctadeca-12,15-dienoate in the cytosol. RXN-12141, encoded by x(671).
- (9Z,15Z)-12,13-epoxy-octadeca-9,15-dienoate + H2O ⇌ (9Z,15Z)-12,13-dihydroxyoctadeca-9,15-dienoate in the cytosol. RXN-12142, encoded by x(671).

Subsystem: poly-hydroxy fatty acids biosynthesis